One subsystem of GCA_900537995.1 (dienerlab/2026_strain_course), a genome-scale metabolic model of an organism or community that the file does not name: 6 reactions and 1 gene.

reaction | equation | compartment | EC | gene rule | PMID
trans-4-Hydroxy-L-proline:NAD+ 5-oxidoreductase | NAD + trans-4-Hydroxy-L-proline → 2 H+ + NADH + 3-Hydroxy-L-1-pyrroline-5-carboxylate | cytosol | 1.5.1.2 | LR027880_1_3162 | -
trans-4-Hydroxy-L-proline:NADP+ 5-oxidoreductase | NADP + trans-4-Hydroxy-L-proline → 2 H+ + NADPH + 3-Hydroxy-L-1-pyrroline-5-carboxylate | cytosol | 1.5.1.2 | LR027880_1_3162 | -
L-glutamate 5-semialdehyde dehydratase (spontaneous) | L-Glutamate5-semialdehyde → H2O + H+ + 1-Pyrroline-5-carboxylate | cytosol | - | - | -
L-Proline:NAD+ 5-oxidoreductase | 2 H+ + NADH + 1-Pyrroline-5-carboxylate → NAD + L-Proline | cytosol | 1.5.1.2 | LR027880_1_3162 | -
proline oxidase | L-Proline + Ubiquinone-8 → H+ + 1-Pyrroline-5-carboxylate + Ubiquinol-8 | cytosol | 1.5.1.2 | LR027880_1_3162 | -
L-Proline:NADP+ 5-oxidoreductase | 2 H+ + NADPH + 1-Pyrroline-5-carboxylate → NADP + L-Proline | cytosol | 1.5.1.2 | LR027880_1_3162 | -

Subsystem: L-arginine degradation VI (arginase 2 pathway)